Dioxin degradation in Blautia hansenii (metagenomic species pangenome msp_0171)
Subsystem of Gut microbiome atlas model msp_0171, a genome-scale metabolic model of Blautia hansenii (metagenomic species pangenome msp_0171). It holds 5 reactions.
The model file names no subsystems; reactions are grouped by the subsystem or pathway that their identifiers have in BiGG, VMH, KEGG or MetaCyc, so a group may be only a fragment of its pathway.

1. 2,6-Dioxo-6-phenylhexa-3-enoate benzoylhydrolase, EC 3.7.1.8
   H2O + 2,6-Dioxo-6-phenylhexa-3-enoate -> H+ + Benzoate + Oxopent-4-enoate  (cytosol)

2. 2-Hydroxy-6-oxo-6-(4'-chlorophenyl)-hexa-2,4-dienoate, EC 3.7.1.8
   H2O + 2-Hydroxy-6-oxo-6-(4'-chlorophenyl)-hexa-2,4-dienoate -> H+ + Oxopent-4-enoate + 4-Chlorobenzoate  (cytosol)

3. 2-Hydroxy-6-oxo-6-(2-hydroxyphenyl)-hexa-2,4-dienoate, EC 3.7.1.8
   H2O + 2-Hydroxy-6-oxo-6-(2-hydroxyphenyl)-hexa-2,4-dienoate -> H+ + Oxopent-4-enoate + SALC  (cytosol)

4. 2-Hydroxy-6-oxo-6-(2-hydroxyphenoxy)-hexa-2,4-dienoate, EC 3.7.1.8
   H2O + 2-Hydroxy-6-oxo-6-(2-hydroxyphenoxy)-hexa-2,4-dienoate -> H+ + Catechol + 2-Hydroxymuconate  (cytosol)

5. 2-Hydroxy-6-oxo-(2'-aminophenyl)-hexa-2,4-dienoate benzoylhydrolase, EC 3.7.1.-
   H2O + 2-Hydroxy-6-oxo-(2'-aminophenyl)-hexa-2,4-dienoate -> H+ + Anthranilate + Oxopent-4-enoate  (cytosol)